83554.74 (emmamglass/PATHGENN): Fatty acid elongation
Organism: Chlamydia psittaci
6 reactions and 1 gene.
The model file names no subsystems; reactions are grouped by the subsystem or pathway that their identifiers have in BiGG, VMH, KEGG or MetaCyc, so a group may be only a fragment of its pathway.
The model names genes by KEGG entries, such as cpau:EHF44_27625. These are probably homologs, not this organism's own genes.

reaction | equation | compartment | EC | gene rule | PMID
3-Hydroxyacyl-Coa Dehydrogenase (C16:0) | 3-Oxopalmitoyl-CoA + NADH + H+ <-> (S)-3-Hydroxyhexadecanoyl-CoA + NAD | cytosol | 1.1.1.211, 1.1.1.35 | cpau:EHF44_27625 | -
3-Hydroxyacyl-Coa Dehydrogenase (C8:0) | 3-Oxooctanoyl-CoA + NADH + H+ <-> (S)-Hydroxyoctanoyl-CoA + NAD | cytosol | 1.1.1.211, 1.1.1.35 | cpau:EHF44_27625 | -
3-Hydroxyacyl-Coa Dehydrogenase (C10:0) | 3-Oxodecanoyl-CoA + NADH + H+ <-> (S)-Hydroxydecanoyl-CoA + NAD | cytosol | 1.1.1.211, 1.1.1.35 | cpau:EHF44_27625 | -
3-Hydroxyacyl-Coa Dehydrogenase (C12:0) | 3-Oxododecanoyl-CoA + NADH + H+ <-> (S)-3-Hydroxydodecanoyl-CoA + NAD | cytosol | 1.1.1.211, 1.1.1.35 | cpau:EHF44_27625 | -
3-Hydroxyacyl-Coa Dehydrogenase (C6:0) | 3-Oxohexanoyl-CoA + NADH + H+ <-> (S)-Hydroxyhexanoyl-CoA + NAD | cytosol | 1.1.1.211, 1.1.1.35 | cpau:EHF44_27625 | -
3-Hydroxyacyl-Coa Dehydrogenase (C14:0) | 3-Oxotetradecanoyl-CoA + NADH + H+ <-> (S)-3-Hydroxytetradecanoyl-CoA + NAD | cytosol | 1.1.1.211, 1.1.1.35 | cpau:EHF44_27625 | -